Biosynthesis of unsaturated fatty acids in Mycobacterium gilvum (strain PYR-GCK)
Subsystem of Path2Models BMID000000141073, a genome-scale metabolic model of Mycobacterium gilvum (strain PYR-GCK). It holds 18 reactions and 24 genes.
The model assigns no subsystems; reactions are grouped by the KEGG pathway of their KEGG reaction, so a group may be only a fragment of its pathway. Arrows are two-way because the pipeline did not curate directions.

1. Acyl-[acyl-carrier-protein],hydrogen-donor:oxygen oxidoreductase (MNXR59480_i), EC 1.14.19.2
   Oleoyl-[acyl-carrier protein] + 2 H2O + an oxidized electron acceptor ⇌ Octadecanoyl-[acyl-carrier protein] + AH2 + dioxygen  (intracellular)
   Genes: Mflv_1668 or Mflv_2061
   KEGG R03370

2. R07765 (MNXR1839_i), EC 1.3.1.93
   H(+) + NADH(2-) + (2E)-Octadecenoyl-[acp] ⇌ Octadecanoyl-[acyl-carrier protein] + NAD(+)  (intracellular)
   Genes: Mflv_2532 or Mflv_1222
   KEGG R07765

3. steroyl-CoA,hydrogen-donor:oxygen oxidoreductase (MNXR14994_i), EC 1.14.19.1
   2 H(+) + 2 ferrocytochrome b5 + stearoyl-CoA(4-) + dioxygen ⇌ 2 ferricytochrome b5 + 2 H2O + oleoyl-CoA(4-)  (intracellular)
   Genes: Mflv_1668 or Mflv_2061 or MetaCyc_GHK8_1681_MONOMER or MetaCyc_GHK8_2082_MONOMER or MetaCyc_GHK8_4749_MONOMER or MetaCyc_GHK8_4865_MONOMER or MetaCyc_GHK8_5248_MONOMER or MetaCyc_GHK8_5266_MONOMER or MetaCyc_GHK8_5275_MONOMER or MetaCyc_GHK8_5299_MONOMER
   KEGG R02222

4. Oleoyl-CoA hydrolase (MNXR1991_i), EC 3.1.2.-, 3.1.2.2, 3.1.2.20
   H2O + oleoyl-CoA(4-) ⇌ H(+) + CoA + oleate  (intracellular)
   Genes: Mflv_3590 or Mflv_3831
   KEGG R08176

5. R07763 (MNXR192_i), EC 1.1.1.100
   H(+) + 3-Oxostearoyl-[acp] + NADPH ⇌ 3-Hydroxyoctadecanoyl-[acp] + NADP(+)  (intracellular)
   Genes: Mflv_0412 or Mflv_1235 or Mflv_1482 or Mflv_1553 or Mflv_4369 or Mflv_2532
   KEGG R07763

6. R07764 (MNXR148_i), EC 4.2.1.134
   H2O + (2E)-Octadecenoyl-[acp] ⇌ 3-Hydroxyoctadecanoyl-[acp]  (intracellular)
   Genes: Mflv_2532
   KEGG R07764

7. R07759 (MNXR60504_i), EC 1.1.1.-, 1.1.1.211, 1.1.1.330
   H(+) + 3-oxooctadecanoyl-CoA(4-) + NADPH ⇌ 3-hydroxyoctadecanoyl-CoA(4-) + NADP(+)  (intracellular)
   Genes: Mflv_0412 or Mflv_1235 or Mflv_1482 or Mflv_1553 or Mflv_4369
   KEGG R07759

8. R07760 (MNXR55317_i), EC 4.2.1.-, 4.2.1.134, 4.2.1.17, 4.2.1.74
   H2O + trans-2-octadecenoyl-CoA(4-) ⇌ 3-hydroxyoctadecanoyl-CoA(4-)  (intracellular)
   KEGG R07760

9. R07762 (MNXR36453_i), EC 2.3.1.179, 2.3.1.199, 2.3.1.41
   CO(2) + 3-Oxostearoyl-[acp] + holo-[acyl-carrier protein] ⇌ carboxyacetyl-[acyl-carrier protein] + palmitoyl-[acyl-carrier protein]  (intracellular)
   Genes: Mflv_2532
   KEGG R07762

10. R07950 (MNXR60587_i), EC 1.3.3.6
   FAD + (6Z,9Z,12Z,15Z,18Z)-Tetracosapentaenoyl-CoA ⇌ FADH2 + (2E,6Z,9Z,12Z,15Z,18Z)-Tetracosahexa-2,6,9,12,15,18-enoyl-CoA  (intracellular)
   Genes: Mflv_2726
   KEGG R07950

11. R07951 (MNXR44311_i), EC 4.2.1.-
   H2O + (2E,6Z,9Z,12Z,15Z,18Z)-Tetracosahexa-2,6,9,12,15,18-enoyl-CoA ⇌ (6Z,9Z,12Z,15Z,18Z)-3-Hydroxytetracosapenta-6,9,12,15,18-enoyl-CoA  (intracellular)
   Genes: Mflv_1692
   KEGG R07951

12. Stearoyl-CoA hydrolase (MNXR1990_i), EC 3.1.2.2, 3.1.2.20
   H2O + stearoyl-CoA(4-) ⇌ H(+) + CoA + stearate  (intracellular)
   Genes: Mflv_3590 or Mflv_3831
   KEGG R08174

13. Palmitoyl-CoA hydrolase (MNXR1988_i), EC 3.1.2.2, 3.1.2.22
   H2O + palmitoyl-CoA ⇌ H(+) + palmitate + CoA  (intracellular)
   Genes: Mflv_3590 or Mflv_3831 or Mflv_0027 or Mflv_2962 or MetaCyc_GHK8_3873_MONOMER
   KEGG R01274

14. R07934 (MNXR60578_i), EC 1.3.3.6
   FAD + (6Z,9Z,12Z,15Z,18Z,21Z)-Tetracosahexaenoyl-CoA ⇌ FADH2 + (2E,6Z,9Z,12Z,15Z,18Z,21Z)-Tetracosahepta-2,6,9,12,15,18,21-enoyl- CoA  (intracellular)
   Genes: Mflv_2726
   KEGG R07934

15. R07935 (MNXR44302_i), EC 4.2.1.-, 4.2.1.74
   H2O + (2E,6Z,9Z,12Z,15Z,18Z,21Z)-Tetracosahepta-2,6,9,12,15,18,21-enoyl- CoA ⇌ (6Z,9Z,12Z,15Z,18Z,21Z)-3-Hydroxytetracosahexa-6,9,12,15,18,21- enoyl-CoA  (intracellular)
   Genes: Mflv_1692
   KEGG R07935

16. Icosanoyl-CoA hydrolase (MNXR17903_i), EC 3.1.2.2
   H(+) + CoA + arachidate ⇌ icosanoyl-CoA(4-) + H2O  (intracellular)
   Genes: MetaCyc_GHK8_3873_MONOMER
   KEGG R08175

17. R08179 (MNXR60682_i), EC 3.1.2.2
   H(+) + CoA + all-cis-5,8,11,14,17-icosapentaenoate ⇌ eicosapentaenoyl-CoA + H2O  (intracellular)
   Genes: MetaCyc_GHK8_3873_MONOMER
   KEGG R08179

18. R08182 (MNXR60684_i), EC 3.1.2.2
   H(+) + CoA + all-cis-icosa-8,11,14-trienoate ⇌ dihomo γ-linolenoyl-CoA + H2O  (intracellular)
   Genes: MetaCyc_GHK8_3873_MONOMER
   KEGG R08182